One subsystem of BiGGr 562_22307, a genome-scale metabolic model of Escherichia coli (genome 562.22307): 26 reactions and 36 genes.

reaction | equation | compartment | EC | gene rule | PMID
HCO3 equilibration reaction | CO2 + H2O <=> hydrogencarbonate + hydron | cytosol | - | KLFKNNHE_02598 or KLFKNNHE_02386 | -
superoxide dismutase | 2 hydron + 2 superoxide => hydrogen peroxide + dioxygen | cytosol | - | KLFKNNHE_03337 or KLFKNNHE_01330 | -
uricase | 2 H2O + dioxygen + 7H-purine-2,6,8-triol => 1-(5-hydroxy-2-oxo-2,3-dihydroimidazol-4-yl)urea + CO2 + hydrogen peroxide | cytosol | 1.7.3.3 | - | -
NADH peroxidase | hydrogen peroxide + hydron + NADH(2-) => 2 H2O + NAD(1-) | cytosol | 1.11.1.1 | KLFKNNHE_02130 and KLFKNNHE_02131 | -
betaine-aldehyde dehydrogenase | betaine aldehyde + H2O + NAD(1-) => glycine betaine + 2 hydron + NADH(2-) | cytosol | 1.2.1.8 | KLFKNNHE_02417 | -
choline dehydrogenase | choline + NAD(1-) => betaine aldehyde + hydron + NADH(2-) | cytosol | 1.1.1, 1.1.1.1 | KLFKNNHE_02418 | -
betaine-aldehyde dehydrogenase | betaine aldehyde + H2O + NADP(3-) => glycine betaine + 2 hydron + NADPH(4-) | cytosol | 1.2.1.8 | KLFKNNHE_02417 | -
Flavodoxin reductase (NADPH) | 2 Flavodoxin semi oxidized + NADPH(4-) => 2 Flavodoxin reduced + hydron + NADP(3-) | cytosol | - | (KLFKNNHE_03322 and KLFKNNHE_04474) or (KLFKNNHE_03322 and KLFKNNHE_02066) | -
Cyanide sulfurtransferase | Thiosulfate + hydrogen cyanide => hydron + sulfite + thiocyanate | cytosol | - | KLFKNNHE_03875 or KLFKNNHE_04739 or KLFKNNHE_04853 | -
catalase | 2 hydrogen peroxide => 2 H2O + dioxygen | cytosol | 1.11.1.21, 1.11.1.6 | KLFKNNHE_01406 or KLFKNNHE_03298 | -
superoxide dismutase | 2 hydron + 2 superoxide => hydrogen peroxide + dioxygen | periplasm | 1.15.1.1 | KLFKNNHE_01321 | -
Phosphonate hydrogenase (periplasm) | H2O + hydrogenphosphite => dihydrogen + phosphate | periplasm | - | KLFKNNHE_02350 | -
Glutaredoxin reductase | Glutaredoxin (oxidized) + 2 glutathionate(1-) => Glutaredoxin (reduced) + glutathione disulfide(2-) | cytosol | - | KLFKNNHE_00610 or KLFKNNHE_03666 or KLFKNNHE_01328 or KLFKNNHE_01883 | -
Trans-aconitate methyltransferase | trans-aconitate(3-) + (S)-S-adenosyl-L-methionine => (2E)-3-(methoxycarbonyl)pent-2-enedioate(2-) + S-adenosyl-L-homocysteine zwitterion | cytosol | 2.1.1.144 | KLFKNNHE_01154 | -
Selenophosphate synthase | ATP(4-) + H2O + selanide => Selenophosphate + adenosine 5'-monophosphate(2-) + phosphate | cytosol | - | KLFKNNHE_01437 | -
Apolipoprotein N-acyltransferase (phosphatidylethanolamine, periplasm) | Applipoprotein + 1,2-dihexadecanoyl-sn-glycero-3-phosphoethanolamine zwitterion => 2-hexadecanoyl-sn-glycero-3-phosphoethanolamine zwitterion + Lipoprotein | periplasm | - | KLFKNNHE_01352 and KLFKNNHE_02090 | -
Apolipoprotein N-acyltransferase (phosphatidylglycerol, periplasm) | Applipoprotein + Phosphatidylglycerol (dihexadecanoyl, n-C16:0) => 2-Acyl-sn-glycero-3-phosphoglycerol (n-C16:0) + Lipoprotein | periplasm | - | KLFKNNHE_01352 and KLFKNNHE_02090 | -
Hydrogen peroxide reductase (thioredoxin) | Reduced thioredoxin + hydrogen peroxide => Oxidized thioredoxin + 2 H2O | cytosol | - | (KLFKNNHE_03479 and KLFKNNHE_04898) or KLFKNNHE_01385 or (KLFKNNHE_04792 and KLFKNNHE_04898) | -
DsbC:glutathione thiotransferase | Protein disulfide isomerase II (oxidized) + 2 glutathionate(1-) => Protein disulfide isomerase II (reduced) + glutathione disulfide(2-) | periplasm | - | KLFKNNHE_04476 | -
DsbG:glutathione thiotransferase | Periplasmic disulfide isomerase/thiol-disulphide oxidase (oxidized) + 2 glutathionate(1-) => Periplasmic disulfide isomerase/thiol-disulphide oxidase (reduced) + glutathione disulfide(2-) | periplasm | - | KLFKNNHE_02132 | -
DsbA protein reoxidation reaction (aerobic) | Periplasmic protein disulfide isomerase I (reduced) [periplasm] + ubiquinone-8 [cytosol] => Periplasmic protein disulfide isomerase I (oxidized) [periplasm] + ubiquinol-8 [cytosol] | several | - | KLFKNNHE_00773 and KLFKNNHE_03397 | -
DsbA protein reoxidation reaction (anaerobic) | Periplasmic protein disulfide isomerase I (reduced) [periplasm] + menaquinone-8 [cytosol] => Periplasmic protein disulfide isomerase I (oxidized) [periplasm] + menaquinol-8 [cytosol] | several | - | KLFKNNHE_00773 and KLFKNNHE_03397 | -
DsbD reductase | Fused thiol:disulfide interchange protein (oxidized) + Reduced thioredoxin => Fused thiol:disulfide interchange protein (reduced) + Oxidized thioredoxin | cytosol | - | (KLFKNNHE_04792 and KLFKNNHE_03030) or (KLFKNNHE_03479 and KLFKNNHE_03030) | -
glutathione peridoxase | 2 glutathionate(1-) + hydrogen peroxide => glutathione disulfide(2-) + 2 H2O | cytosol | 1.11.1.9 | KLFKNNHE_01385 | -
aconitate isomerase (spontaneous) | trans-aconitate(3-) <=> cis-aconitate(3-) | cytosol | 5.3.3.7 | GAP | -
tellurite methyltransferase | (S)-S-adenosyl-L-methionine + tellurite => S-adenosyl-L-homocysteine zwitterion + methanetelluronate(1-) | cytosol | - | GAP | -

Genes: KLFKNNHE_02598, KLFKNNHE_02386, KLFKNNHE_02417, KLFKNNHE_03875, KLFKNNHE_04739, KLFKNNHE_04853, KLFKNNHE_03337, KLFKNNHE_01330, KLFKNNHE_01406, KLFKNNHE_03298, KLFKNNHE_01321, KLFKNNHE_02350, KLFKNNHE_02418, KLFKNNHE_00610, KLFKNNHE_03666, KLFKNNHE_01328, KLFKNNHE_01883, KLFKNNHE_01154, KLFKNNHE_01437, KLFKNNHE_01352, KLFKNNHE_02090, KLFKNNHE_03479, KLFKNNHE_04898, KLFKNNHE_01385, KLFKNNHE_04792, KLFKNNHE_04476, KLFKNNHE_02132, KLFKNNHE_00773, KLFKNNHE_03397, KLFKNNHE_03030, KLFKNNHE_02130, KLFKNNHE_02131, KLFKNNHE_03322, KLFKNNHE_04474, KLFKNNHE_02066, GAP

Subsystem: Unassigned